Oxidative Phosphorylation in an organism or community that the file does not name
Subsystem of 2024_论文复原_纠正版 (nk17111025-hub/ATCC23270-GEM), a genome-scale metabolic model of an organism or community that the file does not name. It holds 6 reactions and 12 genes.
The model file names no subsystems; reactions are grouped by the subsystem or pathway that their identifiers have in BiGG, VMH, KEGG or MetaCyc, so a group may be only a fragment of its pathway.

- h [periplasm] + NADH [cytosol] + NADP [cytosol] -> h [cytosol] + NAD [cytosol] + NADPH [cytosol]. NAD transhydrogenase (EC 1.6.1.1, 1.6.1.2, 1.6.1.3), no gene assigned.
- Orthophosphate + ATP -> ADP + Polyphosphate in the cytosol. polyphosphate kinase, encoded by AFE_1876.
- NADPH + Thioredoxin 1 disulfide -> 3 h + NADP + Thioredoxin_1 in the cytosol. thioredoxin reductase (NADPH) (EC 1.6.4.5, 1.8.1.9), encoded by AFE_0375.
- 1.8 h [cytosol] + CoQH2 [cytosol] + 0.5 O2 [cytosol] -> 1.8 h [periplasm] + H2O [cytosol] + CoQ [cytosol]. cytochrome oxidase bd (ubiquinol-8: 1.8 protons) (periplasm), encoded by AFE_0955 and AFE_0954.
- 2 h [cytosol] + CoQ [cytosol] + H2 [periplasm] -> 2 h [periplasm] + CoQH2 [cytosol]. hydrogenase I, encoded by AFE_3283 and AFE_3284 and AFE_3285 and AFE_3286.
- 1.8 h [cytosol] + CoQH2 [cytosol] + 0.5 O2 [cytosol] -> 1.8 h [periplasm] + H2O [cytosol] + CoQ [cytosol]. cytochrome oxidase bo3 (ubiquinol-8: 1.8 protons) (periplasm), encoded by AFE_0631 and AFE_0632 and AFE_0633 and AFE_0634.

Genes: AFE_0955, AFE_0954, AFE_0631, AFE_0632, AFE_0633, AFE_0634, AFE_3283, AFE_3284, AFE_3285, AFE_3286, AFE_1876, AFE_0375